A KEGG organism pathway
Organism: Bacillus caldolyticus (Prokaryotes > Bacteria > Bacilli > Geobacillus)
Projected from a reference pathway through KEGG orthologs, so not all of it need apply to this organism.

Reaction sequence 1:
(1) Pyruvate => (S)-2-Acetolactate. (S)-2-Acetolactate + CO2 <=> 2 Pyruvate (R00226, EC 2.2.1.6). Catalysed by acetolactate synthase I/II/III large subunit: CWI35_08235, ilvB (CWI35_14940); acetolactate synthase I/III small subunit: CWI35_14945.
(2) (S)-2-Acetolactate <=> 3-Hydroxy-3-methyl-2-oxobutanoic acid (R05071, EC 1.1.1.86). Catalysed by ketol-acid reductoisomerase: CWI35_14950.
(3) 3-Hydroxy-3-methyl-2-oxobutanoic acid => (R)-2,3-Dihydroxy-3-methylbutanoate. (R)-2,3-Dihydroxy-3-methylbutanoate + NADP+ <=> 3-Hydroxy-3-methyl-2-oxobutanoic acid + NADPH + H+ (R04440, EC 1.1.1.86). Catalysed by ketol-acid reductoisomerase: CWI35_14950.
* Alternative to steps 2-3: (S)-2-Acetolactate => (R)-2,3-Dihydroxy-3-methylbutanoate. (R)-2,3-Dihydroxy-3-methylbutanoate + NADP+ <=> (S)-2-Acetolactate + NADPH + H+ (R04439, EC 1.1.1.86). Catalysed by ketol-acid reductoisomerase: CWI35_14950.
(4) (R)-2,3-Dihydroxy-3-methylbutanoate => 3-Methyl-2-oxobutanoic acid. (R)-2,3-Dihydroxy-3-methylbutanoate <=> 3-Methyl-2-oxobutanoic acid + H2O (R04441, EC 4.2.1.9). Catalysed by dihydroxy-acid dehydratase: ilvD (CWI35_00190).
(5) 3-Methyl-2-oxobutanoic acid <=> L-Valine. L-Valine + 2-Oxoglutarate <=> 3-Methyl-2-oxobutanoic acid + L-Glutamate (R01214, EC 2.6.1.42). Catalysed by branched-chain amino acid aminotransferase: CWI35_14930.
(6) New starting compound: 2-Oxobutanoate => (S)-2-Aceto-2-hydroxybutanoate. Pyruvate + 2-Oxobutanoate <=> (S)-2-Aceto-2-hydroxybutanoate + CO2 (R08648, EC 2.2.1.6). Catalysed by acetolactate synthase I/II/III large subunit: CWI35_08235, ilvB; acetolactate synthase I/III small subunit: CWI35_14945.
(7) (S)-2-Aceto-2-hydroxybutanoate <=> (R)-3-Hydroxy-3-methyl-2-oxopentanoate (R05069, EC 1.1.1.86). Catalysed by ketol-acid reductoisomerase: CWI35_14950.
(8) (R)-3-Hydroxy-3-methyl-2-oxopentanoate => (R)-2,3-Dihydroxy-3-methylpentanoate. (R)-2,3-Dihydroxy-3-methylpentanoate + NADP+ <=> (R)-3-Hydroxy-3-methyl-2-oxopentanoate + NADPH + H+ (R05068, EC 1.1.1.86). Catalysed by ketol-acid reductoisomerase: CWI35_14950.
(9) (R)-2,3-Dihydroxy-3-methylpentanoate => (S)-3-Methyl-2-oxopentanoic acid. (R)-2,3-Dihydroxy-3-methylpentanoate <=> (S)-3-Methyl-2-oxopentanoic acid + H2O (R05070, EC 4.2.1.9). Catalysed by dihydroxy-acid dehydratase: ilvD.
(10) (S)-3-Methyl-2-oxopentanoic acid <=> L-Isoleucine. L-Isoleucine + 2-Oxoglutarate <=> (S)-3-Methyl-2-oxopentanoic acid + L-Glutamate (R02199, EC 2.6.1.42). Catalysed by branched-chain amino acid aminotransferase: CWI35_14930.

Reaction sequence 2:
(1) L-Aspartate => 4-Phospho-L-aspartate. ATP + L-Aspartate <=> ADP + 4-Phospho-L-aspartate (R00480, EC 2.7.2.4). Catalysed by aspartate kinase: CWI35_03865, CWI35_11930.
(2) 4-Phospho-L-aspartate => L-Aspartate 4-semialdehyde. L-Aspartate 4-semialdehyde + Orthophosphate + NADP+ <=> 4-Phospho-L-aspartate + NADPH + H+ (R02291, EC 1.2.1.11). Catalysed by aspartate-semialdehyde dehydrogenase: asd (CWI35_03870).
(3) L-Aspartate 4-semialdehyde => (2S,4S)-4-Hydroxy-2,3,4,5-tetrahydrodipicolinate. L-Aspartate 4-semialdehyde + Pyruvate <=> (2S,4S)-4-Hydroxy-2,3,4,5-tetrahydrodipicolinate + H2O (R10147, EC 4.3.3.7). Catalysed by 4-hydroxy-tetrahydrodipicolinate synthase: CWI35_03860, CWI35_12855.
(4) (2S,4S)-4-Hydroxy-2,3,4,5-tetrahydrodipicolinate => 2,3,4,5-Tetrahydrodipicolinate. 2,3,4,5-Tetrahydrodipicolinate + NAD+ + H2O <=> (2S,4S)-4-Hydroxy-2,3,4,5-tetrahydrodipicolinate + NADH + H+ (R04198, EC 1.17.1.8). Catalysed by 4-hydroxy-tetrahydrodipicolinate reductase: CWI35_17505. Alternatively: 2,3,4,5-Tetrahydrodipicolinate + NADP+ + H2O <=> (2S,4S)-4-Hydroxy-2,3,4,5-tetrahydrodipicolinate + NADPH + H+ (R04199, EC 1.17.1.8). Catalysed by 4-hydroxy-tetrahydrodipicolinate reductase: CWI35_17505.
(5) 2,3,4,5-Tetrahydrodipicolinate => N-Acetyl-L-2-amino-6-oxopimelate. 2,3,4,5-Tetrahydrodipicolinate + Acetyl-CoA + H2O <=> N-Acetyl-L-2-amino-6-oxopimelate + CoA (R04364, EC 2.3.1.89). Catalysed by tetrahydrodipicolinate N-acetyltransferase: dapD (CWI35_04975).
(6) N-Acetyl-L-2-amino-6-oxopimelate => N6-Acetyl-LL-2,6-diaminoheptanedioate. N6-Acetyl-LL-2,6-diaminoheptanedioate + 2-Oxoglutarate <=> N-Acetyl-L-2-amino-6-oxopimelate + L-Glutamate (R04467, EC 2.6.1.-). Catalysed by aminotransferase: CWI35_05045.
(7) N6-Acetyl-LL-2,6-diaminoheptanedioate => LL-2,6-Diaminoheptanedioate. N6-Acetyl-LL-2,6-diaminoheptanedioate + H2O <=> Acetate + LL-2,6-Diaminoheptanedioate (R02733, EC 3.5.1.47). Catalysed by N-acetyldiaminopimelate deacetylase: CWI35_04970.
(8) LL-2,6-Diaminoheptanedioate <=> meso-2,6-Diaminoheptanedioate (R02735, EC 5.1.1.7). Catalysed by diaminopimelate epimerase: CWI35_13210.
(9) meso-2,6-Diaminoheptanedioate => L-Lysine. meso-2,6-Diaminoheptanedioate <=> L-Lysine + CO2 (R00451, EC 4.1.1.20). Catalysed by diaminopimelate decarboxylase: lysA (CWI35_16920).

Reaction sequence 3 (genes listed for only part of it):
(1) L-Aspartate => 4-Phospho-L-aspartate. Reaction R00480 (CWI35_03865, CWI35_11930), as in step 1 of reaction sequence 2.
(2) 4-Phospho-L-aspartate => L-Aspartate 4-semialdehyde. Reaction R02291 (asd), as in step 2 of reaction sequence 2.
(3) L-Aspartate 4-semialdehyde => L-Homoserine. L-Homoserine + NAD+ <=> L-Aspartate 4-semialdehyde + NADH + H+ (R01773, EC 1.1.1.3). Catalysed by homoserine dehydrogenase: CWI35_13175. Alternatively: L-Homoserine + NADP+ <=> L-Aspartate 4-semialdehyde + NADPH + H+ (R01775, EC 1.1.1.3). Catalysed by homoserine dehydrogenase: CWI35_13175.
(4) L-Homoserine => O-Succinyl-L-homoserine. Succinyl-CoA + L-Homoserine <=> CoA + O-Succinyl-L-homoserine (R01777, EC 2.3.1.46). Catalysed by homoserine O-succinyltransferase/O-acetyltransferase: CWI35_01235.
(5) O-Succinyl-L-homoserine => L-Cystathionine. O-Succinyl-L-homoserine + L-Cysteine <=> L-Cystathionine + Succinate (R03260, EC 2.5.1.48). Catalysed by cystathionine gamma-synthase: CWI35_05865.
(6) From the product of step 3: L-Homoserine => O-Phospho-L-homoserine. ATP + L-Homoserine <=> ADP + O-Phospho-L-homoserine (R01771, EC 2.7.1.39). Catalysed by homoserine kinase: CWI35_13185.
(7) O-Phospho-L-homoserine => L-Cystathionine. Reaction R13363. No gene is listed for this step.
(8) L-Cystathionine => L-Homocysteine. L-Cystathionine + H2O <=> L-Homocysteine + Ammonia + Pyruvate (R01286, EC 4.4.1.13). Catalysed by cysteine-S-conjugate beta-lyase: CWI35_05860; cysteine-S-conjugate beta-lyase: CWI35_13465.
(9) L-Homocysteine => L-Methionine. 5-Methyltetrahydrofolate + L-Homocysteine <=> Tetrahydrofolate + L-Methionine (R00946, EC 2.1.1.13). Catalysed by 5-methyltetrahydrofolate--homocysteine methyltransferase: metH (CWI35_06570); methionine synthase / methylenetetrahydrofolate reductase (NADH): CWI35_06565.

Reaction sequence 4:
(1) 5-Phospho-alpha-D-ribose 1-diphosphate => 1-(5-Phospho-D-ribosyl)-ATP. 1-(5-Phospho-D-ribosyl)-ATP + Diphosphate <=> ATP + 5-Phospho-alpha-D-ribose 1-diphosphate (R01071, EC 2.4.2.17). Catalysed by ATP phosphoribosyltransferase: CWI35_12570; ATP phosphoribosyltransferase regulatory subunit: CWI35_12565.
(2) 1-(5-Phospho-D-ribosyl)-ATP => Phosphoribosyl-AMP. 1-(5-Phospho-D-ribosyl)-ATP + H2O <=> Phosphoribosyl-AMP + Diphosphate (R04035, EC 3.6.1.31). Catalysed by phosphoribosyl-AMP cyclohydrolase / phosphoribosyl-ATP pyrophosphohydrolase: CWI35_12605.
(3) Phosphoribosyl-AMP => 5-(5-Phospho-D-ribosylaminoformimino)-1-(5-phosphoribosyl)-imidazole-4-carboxamide. Phosphoribosyl-AMP + H2O <=> 5-(5-Phospho-D-ribosylaminoformimino)-1-(5-phosphoribosyl)-imidazole-4-carboxamide (R04037, EC 3.5.4.19). Catalysed by phosphoribosyl-AMP cyclohydrolase / phosphoribosyl-ATP pyrophosphohydrolase: CWI35_12605.
(4) 5-(5-Phospho-D-ribosylaminoformimino)-1-(5-phosphoribosyl)-imidazole-4-carboxamide <=> N-(5'-Phospho-D-1'-ribulosylformimino)-5-amino-1-(5''-phospho-D-ribosyl)-4-imidazolecarboxamide (R04640, EC 5.3.1.16). Catalysed by phosphoribosylformimino-5-aminoimidazole carboxamide ribotide isomerase: hisA (CWI35_12595).
(5) N-(5'-Phospho-D-1'-ribulosylformimino)-5-amino-1-(5''-phospho-D-ribosyl)-4-imidazolecarboxamide => D-erythro-1-(Imidazol-4-yl)glycerol 3-phosphate. N-(5'-Phospho-D-1'-ribulosylformimino)-5-amino-1-(5''-phospho-D-ribosyl)-4-imidazolecarboxamide + L-Glutamine <=> D-erythro-1-(Imidazol-4-yl)glycerol 3-phosphate + 1-(5'-Phosphoribosyl)-5-amino-4-imidazolecarboxamide + L-Glutamate (R04558, EC 4.3.2.10). Catalysed by imidazole glycerol-phosphate synthase subunit HisF: CWI35_12600; imidazole glycerol-phosphate synthase subunit HisH: hisH (CWI35_12590).
(6) D-erythro-1-(Imidazol-4-yl)glycerol 3-phosphate => 3-(Imidazol-4-yl)-2-oxopropyl phosphate. D-erythro-1-(Imidazol-4-yl)glycerol 3-phosphate <=> 3-(Imidazol-4-yl)-2-oxopropyl phosphate + H2O (R03457, EC 4.2.1.19). Catalysed by imidazoleglycerol-phosphate dehydratase: CWI35_12585.
(7) 3-(Imidazol-4-yl)-2-oxopropyl phosphate => L-Histidinol phosphate. L-Histidinol phosphate + 2-Oxoglutarate <=> 3-(Imidazol-4-yl)-2-oxopropyl phosphate + L-Glutamate (R03243, EC 2.6.1.9). Catalysed by histidinol-phosphate aminotransferase: CWI35_17430.
(8) L-Histidinol phosphate => L-Histidinol. L-Histidinol phosphate + H2O <=> L-Histidinol + Orthophosphate (R03013, EC 3.1.3.15). Catalysed by histidinol-phosphatase (PHP family): CWI35_14245, CWI35_17155.
(9) L-Histidinol => L-Histidinal. L-Histidinol + NAD+ <=> L-Histidinal + NADH + H+ (R03012, EC 1.1.1.23). Catalysed by histidinol dehydrogenase: hisD (CWI35_12580).
(10) L-Histidinal => L-Histidine. L-Histidinal + H2O + NAD+ <=> L-Histidine + NADH + H+ (R01163, EC 1.1.1.23). Catalysed by histidinol dehydrogenase: hisD.

Reaction sequence 5:
(1) Phosphoenolpyruvate + D-Erythrose 4-phosphate => 2-Dehydro-3-deoxy-D-arabino-heptonate 7-phosphate. Phosphoenolpyruvate + D-Erythrose 4-phosphate + H2O <=> 2-Dehydro-3-deoxy-D-arabino-heptonate 7-phosphate + Orthophosphate (R01826, EC 2.5.1.54). Catalysed by 3-deoxy-7-phosphoheptulonate synthase / chorismate mutase: CWI35_14185.
(2) 2-Dehydro-3-deoxy-D-arabino-heptonate 7-phosphate => 3-Dehydroquinate. 2-Dehydro-3-deoxy-D-arabino-heptonate 7-phosphate <=> 3-Dehydroquinate + Orthophosphate (R03083, EC 4.2.3.4). Catalysed by 3-dehydroquinate synthase: CWI35_17390.
(3) 3-Dehydroquinate => 3-Dehydroshikimate. 3-Dehydroquinate <=> 3-Dehydroshikimate + H2O (R03084, EC 4.2.1.10). Catalysed by 3-dehydroquinate dehydratase I: CWI35_00135.
(4) 3-Dehydroshikimate => Shikimate. Shikimate + NADP+ <=> 3-Dehydroshikimate + NADPH + H+ (R02413, EC 1.1.1.25). Catalysed by shikimate dehydrogenase: CWI35_15770.
(5) Shikimate => Shikimate 3-phosphate. ATP + Shikimate <=> ADP + Shikimate 3-phosphate (R02412, EC 2.7.1.71). Catalysed by shikimate kinase: CWI35_00140.
(6) Shikimate 3-phosphate => 5-O-(1-Carboxyvinyl)-3-phosphoshikimate. Phosphoenolpyruvate + Shikimate 3-phosphate <=> Orthophosphate + 5-O-(1-Carboxyvinyl)-3-phosphoshikimate (R03460, EC 2.5.1.19). Catalysed by 3-phosphoshikimate 1-carboxyvinyltransferase: aroA (CWI35_17440).
(7) 5-O-(1-Carboxyvinyl)-3-phosphoshikimate => Chorismate. 5-O-(1-Carboxyvinyl)-3-phosphoshikimate <=> Chorismate + Orthophosphate (R01714, EC 4.2.3.5). Catalysed by chorismate synthase: CWI35_17385.

Reaction sequence 6:
(1) Glycerone phosphate <=> D-Glyceraldehyde 3-phosphate. D-Glyceraldehyde 3-phosphate <=> Glycerone phosphate (R01015, EC 5.3.1.1). Catalysed by triosephosphate isomerase (TIM): CWI35_12695.
(2) D-Glyceraldehyde 3-phosphate <=> 3-Phospho-D-glyceroyl phosphate. D-Glyceraldehyde 3-phosphate + Orthophosphate + NAD+ <=> 3-Phospho-D-glyceroyl phosphate + NADH + H+ (R01061, EC 1.2.1.12, 1.2.1.59). Catalysed by glyceraldehyde 3-phosphate dehydrogenase (phosphorylating): gap (CWI35_12685); glyceraldehyde-3-phosphate dehydrogenase (NAD(P)+) (phosphorylating): CWI35_14570. Alternatively: D-Glyceraldehyde 3-phosphate + Orthophosphate + NADP+ <=> 3-Phospho-D-glyceroyl phosphate + NADPH + H+ (R01063, EC 1.2.1.59). Catalysed by glyceraldehyde-3-phosphate dehydrogenase (NAD(P)+) (phosphorylating): CWI35_14570.
(3) 3-Phospho-D-glyceroyl phosphate <=> 3-Phospho-D-glycerate. ATP + 3-Phospho-D-glycerate <=> ADP + 3-Phospho-D-glyceroyl phosphate (R01512, EC 2.7.2.3). Catalysed by phosphoglycerate kinase: pgk (CWI35_12690).
(4) 3-Phospho-D-glycerate <=> 2-Phospho-D-glycerate. 2-Phospho-D-glycerate <=> 3-Phospho-D-glycerate (R01518, EC 5.4.2.12). Catalysed by 2,3-bisphosphoglycerate-independent phosphoglycerate mutase: CWI35_12700.
(5) 2-Phospho-D-glycerate <=> Phosphoenolpyruvate. 2-Phospho-D-glycerate <=> Phosphoenolpyruvate + H2O (R00658, EC 4.2.1.11). Catalysed by enolase 1/2/3: CWI35_12705.
(6) Phosphoenolpyruvate => Pyruvate. ATP + Pyruvate <=> ADP + Phosphoenolpyruvate (R00200, EC 2.7.1.40). Catalysed by pyruvate kinase: CWI35_12920, pyk (CWI35_14505).

Reaction sequence 7:
(1) L-Methionine => S-Adenosyl-L-methionine. Orthophosphate + Diphosphate + S-Adenosyl-L-methionine <=> ATP + L-Methionine + H2O (R00177, EC 2.5.1.6). Catalysed by S-adenosylmethionine synthetase: CWI35_13990.
(2) S-Adenosyl-L-methionine <=> S-Adenosyl-L-homocysteine (R10404, EC 2.1.1.-). Catalysed by putative AdoMet-dependent methyltransferase: CWI35_15550.
(3) S-Adenosyl-L-homocysteine => S-Ribosyl-L-homocysteine. S-Adenosyl-L-homocysteine + H2O <=> S-Ribosyl-L-homocysteine + Adenine (R00194, EC 3.2.2.9). Catalysed by adenosylhomocysteine nucleosidase: CWI35_15555.
(4) S-Ribosyl-L-homocysteine => L-Homocysteine. S-Ribosyl-L-homocysteine <=> (S)-4,5-Dihydroxypentane-2,3-dione + L-Homocysteine (R01291, EC 4.4.1.21). Catalysed by S-ribosylhomocysteine lyase: CWI35_13920.
(5) L-Homocysteine => L-Cystathionine. O-Acetyl-L-serine + L-Homocysteine <=> L-Cystathionine + Acetate (R10305, EC 2.5.1.134). Catalysed by cystathionine beta-synthase (O-acetyl-L-serine): CWI35_15565.
(6) L-Cystathionine => L-Cysteine. L-Cystathionine + H2O <=> L-Cysteine + Ammonia + 2-Oxobutanoate (R01001, EC 4.4.1.1). Catalysed by cystathionine gamma-lyase / homocysteine desulfhydrase: CWI35_15570.

Reaction sequence 8:
(1) L-Glutamate => N-Acetyl-L-glutamate. Acetyl-CoA + L-Glutamate <=> CoA + N-Acetyl-L-glutamate (R00259, EC 2.3.1.1). Catalysed by glutamate N-acetyltransferase / amino-acid N-acetyltransferase: CWI35_06235.
(2) N-Acetyl-L-glutamate => N-Acetyl-L-glutamate 5-phosphate. ATP + N-Acetyl-L-glutamate <=> ADP + N-Acetyl-L-glutamate 5-phosphate (R02649, EC 2.7.2.8). Catalysed by acetylglutamate kinase: argB (CWI35_06230).
(3) N-Acetyl-L-glutamate 5-phosphate => N-Acetyl-L-glutamate 5-semialdehyde. N-Acetyl-L-glutamate 5-semialdehyde + Orthophosphate + NADP+ <=> N-Acetyl-L-glutamate 5-phosphate + NADPH + H+ (R03443, EC 1.2.1.38). Catalysed by N-acetyl-gamma-glutamyl-phosphate reductase: CWI35_06240.
(4) N-Acetyl-L-glutamate 5-semialdehyde => N-Acetylornithine. N-Acetylornithine + 2-Oxoglutarate <=> N-Acetyl-L-glutamate 5-semialdehyde + L-Glutamate (R02283, EC 2.6.1.11). Catalysed by acetylornithine/N-succinyldiaminopimelate aminotransferase: CWI35_06225.
(5) N-Acetylornithine => L-Ornithine. N-Acetylornithine + L-Glutamate <=> L-Ornithine + N-Acetyl-L-glutamate (R02282, EC 2.3.1.35). Catalysed by glutamate N-acetyltransferase / amino-acid N-acetyltransferase: CWI35_06235.

Reaction sequence 9:
(1) D-Fructose 6-phosphate + D-Glyceraldehyde 3-phosphate <=> D-Erythrose 4-phosphate + D-Xylulose 5-phosphate (R01067, EC 2.2.1.1). Catalysed by transketolase: tkt (CWI35_03555).
(2) D-Erythrose 4-phosphate + D-Fructose 6-phosphate <=> Sedoheptulose 7-phosphate + D-Glyceraldehyde 3-phosphate. Sedoheptulose 7-phosphate + D-Glyceraldehyde 3-phosphate <=> D-Erythrose 4-phosphate + D-Fructose 6-phosphate (R08575, EC 2.2.1.2). Catalysed by transaldolase: fsa (CWI35_11105).
(3) Sedoheptulose 7-phosphate + D-Glyceraldehyde 3-phosphate <=> D-Ribose 5-phosphate + D-Xylulose 5-phosphate (R01641, EC 2.2.1.1). Catalysed by transketolase: tkt.
(4) D-Xylulose 5-phosphate <=> D-Ribulose 5-phosphate. D-Ribulose 5-phosphate <=> D-Xylulose 5-phosphate (R01529, EC 5.1.3.1). Catalysed by ribulose-phosphate 3-epimerase: CWI35_04375.
(5) D-Ribulose 5-phosphate <=> D-Ribose 5-phosphate. D-Ribose 5-phosphate <=> D-Ribulose 5-phosphate (R01056, EC 5.3.1.6). Catalysed by ribose 5-phosphate isomerase B: rpiB (CWI35_11185).

Reaction sequence 10:
(1) Oxaloacetate + Acetyl-CoA => Citrate. Citrate + CoA <=> Acetyl-CoA + H2O + Oxaloacetate (R00351, EC 2.3.3.1, 2.3.3.5). Catalysed by citrate synthase: CWI35_14520.
(2) Citrate => Isocitrate. Citrate <=> cis-Aconitate + H2O (R01325, EC 4.2.1.3). Catalysed by aconitate hydratase: acnA (CWI35_03480). Then: Isocitrate <=> cis-Aconitate + H2O (R01900, EC 4.2.1.3). Catalysed by aconitate hydratase: acnA. Alternatively: Citrate <=> Isocitrate (R01324, EC 4.2.1.3). Catalysed by aconitate hydratase: acnA.
(3) Isocitrate => 2-Oxoglutarate. Isocitrate + NADP+ <=> Oxalosuccinate + NADPH + H+ (R01899, EC 1.1.1.42). Catalysed by isocitrate dehydrogenase: CWI35_14525. Then: Oxalosuccinate <=> 2-Oxoglutarate + CO2 (R00268, EC 1.1.1.42). Catalysed by isocitrate dehydrogenase: CWI35_14525. Alternatively: Isocitrate + NADP+ <=> 2-Oxoglutarate + CO2 + NADPH + H+ (R00267, EC 1.1.1.42). Catalysed by isocitrate dehydrogenase: CWI35_14525.

Reaction sequence 11:
(1) L-Glutamate => L-Glutamyl 5-phosphate. ATP + L-Glutamate <=> ADP + L-Glutamyl 5-phosphate (R00239, EC 2.7.2.11). Catalysed by glutamate 5-kinase: CWI35_00175.
(2) L-Glutamyl 5-phosphate => L-Glutamate 5-semialdehyde. L-Glutamate 5-semialdehyde + Orthophosphate + NADP+ <=> L-Glutamyl 5-phosphate + NADPH + H+ (R03313, EC 1.2.1.41). Catalysed by glutamate-5-semialdehyde dehydrogenase: CWI35_00170.
(3) L-Glutamate 5-semialdehyde => (S)-1-Pyrroline-5-carboxylate. L-Glutamate 5-semialdehyde <=> (S)-1-Pyrroline-5-carboxylate + H2O (R03314). Non-enzymatic.
(4) (S)-1-Pyrroline-5-carboxylate => L-Proline. L-Proline + NADP+ <=> (S)-1-Pyrroline-5-carboxylate + NADPH + H+ (R01251, EC 1.5.1.2). Catalysed by pyrroline-5-carboxylate reductase: CWI35_16770.

Reaction sequence 12:
(1) Carbamoyl phosphate + L-Ornithine => L-Citrulline. Carbamoyl phosphate + L-Ornithine <=> Orthophosphate + L-Citrulline (R01398, EC 2.1.3.3). Catalysed by ornithine carbamoyltransferase: argF (CWI35_06210).
(2) L-Citrulline + L-Aspartate => N-(L-Arginino)succinate. ATP + L-Citrulline + L-Aspartate <=> AMP + Diphosphate + N-(L-Arginino)succinate (R01954, EC 6.3.4.5). Catalysed by argininosuccinate synthase: CWI35_14420.
(3) N-(L-Arginino)succinate => L-Arginine + Fumarate. N-(L-Arginino)succinate <=> Fumarate + L-Arginine (R01086, EC 4.3.2.1). Catalysed by argininosuccinate lyase: argH (CWI35_14425).

Reaction sequence 13:
(1) L-Serine => O-Acetyl-L-serine. L-Serine + Acetyl-CoA <=> O-Acetyl-L-serine + CoA (R00586, EC 2.3.1.30). Catalysed by serine O-acetyltransferase: cysE (CWI35_09990).
(2) O-Acetyl-L-serine + Hydrogen sulfide => L-Cysteine. O-Acetyl-L-serine + Hydrogen sulfide <=> L-Cysteine + Acetate (R00897, EC 2.5.1.47). Catalysed by cysteine synthase: cysK (CWI35_02525), cysK (CWI35_10145).

Reaction sequence 14 (genes listed for only part of it):
(1) L-Aspartate => 4-Phospho-L-aspartate. Reaction R00480 (CWI35_03865, CWI35_11930), as in step 1 of reaction sequence 2.
(2) 4-Phospho-L-aspartate => L-Aspartate 4-semialdehyde. Reaction R02291 (asd), as in step 2 of reaction sequence 2.
(3) L-Aspartate 4-semialdehyde => (2S,4S)-4-Hydroxy-2,3,4,5-tetrahydrodipicolinate. Reaction R10147 (CWI35_03860, CWI35_12855), as in step 3 of reaction sequence 2.
(4) (2S,4S)-4-Hydroxy-2,3,4,5-tetrahydrodipicolinate => 2,3,4,5-Tetrahydrodipicolinate. Reaction R04198 (CWI35_17505), as in step 4 of reaction sequence 2. Alternatively: Reaction R04199 (CWI35_17505), as in step 4 of reaction sequence 2.
(5) 2,3,4,5-Tetrahydrodipicolinate => N-Succinyl-2-L-amino-6-oxoheptanedioate. Reaction R04365. No gene is listed for this step.
(6) N-Succinyl-2-L-amino-6-oxoheptanedioate => N-Succinyl-LL-2,6-diaminoheptanedioate. N-Succinyl-LL-2,6-diaminoheptanedioate + 2-Oxoglutarate <=> N-Succinyl-2-L-amino-6-oxoheptanedioate + L-Glutamate (R04475, EC 2.6.1.17). Catalysed by acetylornithine/N-succinyldiaminopimelate aminotransferase: CWI35_06225.
(7) N-Succinyl-LL-2,6-diaminoheptanedioate => LL-2,6-Diaminoheptanedioate. N-Succinyl-LL-2,6-diaminoheptanedioate + H2O <=> Succinate + LL-2,6-Diaminoheptanedioate (R02734, EC 3.5.1.18). Catalysed by succinyl-diaminopimelate desuccinylase: CWI35_14090.
(8) LL-2,6-Diaminoheptanedioate => meso-2,6-Diaminoheptanedioate. Reaction R02735 (CWI35_13210), as in step 8 of reaction sequence 2.
(9) meso-2,6-Diaminoheptanedioate => L-Lysine. Reaction R00451 (lysA), as in step 9 of reaction sequence 2.

Reaction sequence 15:
(1) Chorismate => Anthranilate. Chorismate + Ammonia <=> Anthranilate + Pyruvate + H2O (R00985, EC 4.1.3.27). Catalysed by anthranilate synthase component I: CWI35_17400. Alternatively: Chorismate + L-Glutamine <=> Anthranilate + Pyruvate + L-Glutamate (R00986, EC 4.1.3.27). Catalysed by anthranilate synthase component I: CWI35_17400.
(2) Anthranilate => N-(5-Phospho-D-ribosyl)anthranilate. N-(5-Phospho-D-ribosyl)anthranilate + Diphosphate <=> Anthranilate + 5-Phospho-alpha-D-ribose 1-diphosphate (R01073, EC 2.4.2.18). Catalysed by anthranilate phosphoribosyltransferase: trpD (CWI35_17405).
(3) N-(5-Phospho-D-ribosyl)anthranilate <=> 1-(2-Carboxyphenylamino)-1-deoxy-D-ribulose 5-phosphate (R03509, EC 5.3.1.24). Catalysed by phosphoribosylanthranilate isomerase: CWI35_17415.
(4) 1-(2-Carboxyphenylamino)-1-deoxy-D-ribulose 5-phosphate => Indoleglycerol phosphate. 1-(2-Carboxyphenylamino)-1-deoxy-D-ribulose 5-phosphate <=> Indoleglycerol phosphate + CO2 + H2O (R03508, EC 4.1.1.48). Catalysed by indole-3-glycerol phosphate synthase: CWI35_17410.
(5) Indoleglycerol phosphate => L-Tryptophan. L-Serine + Indoleglycerol phosphate <=> L-Tryptophan + D-Glyceraldehyde 3-phosphate + H2O (R02722, EC 4.2.1.20). Catalysed by tryptophan synthase alpha chain: CWI35_17425; tryptophan synthase beta chain: trpB (CWI35_17420), trpB (CWI35_17955).

Reaction sequence 16:
(1) Chorismate <=> Prephenate (R01715, EC 5.4.99.5). Catalysed by chorismate mutase: aroH (CWI35_17395); chorismate mutase: CWI35_15240; 3-deoxy-7-phosphoheptulonate synthase / chorismate mutase: CWI35_14185.
(2) Prephenate => Phenylpyruvate. Prephenate <=> Phenylpyruvate + H2O + CO2 (R01373, EC 4.2.1.51). Catalysed by prephenate dehydratase: CWI35_15245.
(3) Phenylpyruvate => L-Phenylalanine. L-Phenylalanine + 2-Oxoglutarate <=> Phenylpyruvate + L-Glutamate (R00694, EC 2.6.1.1, 2.6.1.9). Catalysed by aspartate aminotransferase: CWI35_17575; histidinol-phosphate aminotransferase: CWI35_17430.

Reaction sequence 17:
(1) Chorismate => Prephenate. Reaction R01715 (aroH, CWI35_15240, CWI35_14185), as in step 1 of reaction sequence 16.
(2) Prephenate => 3-(4-Hydroxyphenyl)pyruvate. Prephenate + NAD+ <=> 3-(4-Hydroxyphenyl)pyruvate + CO2 + NADH + H+ (R01728, EC 1.3.1.12). Catalysed by prephenate dehydrogenase: CWI35_17435.
(3) 3-(4-Hydroxyphenyl)pyruvate => L-Tyrosine. L-Tyrosine + 2-Oxoglutarate <=> 3-(4-Hydroxyphenyl)pyruvate + L-Glutamate (R00734, EC 2.6.1.1, 2.6.1.9). Catalysed by aspartate aminotransferase: CWI35_17575; histidinol-phosphate aminotransferase: CWI35_17430.

Reaction sequence 18 (genes listed for only part of it):
(1) Pyruvate => (R)-2-Methylmalate. Reaction R07399. No gene is listed for this step.
(2) (R)-2-Methylmalate => 2-Methylmaleate. (R)-2-Methylmalate <=> 2-Methylmaleate + H2O (R03896, EC 4.2.1.35). Catalysed by 3-isopropylmalate/(R)-2-methylmalate dehydratase large subunit: leuC (CWI35_14965); 3-isopropylmalate/(R)-2-methylmalate dehydratase small subunit: leuD (CWI35_14970).
(3) 2-Methylmaleate => D-erythro-3-Methylmalate. 2-Methylmaleate + H2O <=> D-erythro-3-Methylmalate (R03898, EC 4.2.1.35). Catalysed by 3-isopropylmalate/(R)-2-methylmalate dehydratase large subunit: leuC; 3-isopropylmalate/(R)-2-methylmalate dehydratase small subunit: leuD.
(4) D-erythro-3-Methylmalate => 2-Oxobutanoate. 2-Oxobutanoate + CO2 + NADH + H+ <=> D-erythro-3-Methylmalate + NAD+ (R00994, EC 1.1.1.85). Catalysed by 3-isopropylmalate dehydrogenase: leuB (CWI35_14960).

Reaction sequence 19 (genes listed for only part of it):
(1) 3-Phospho-D-glycerate <=> 3-Phosphonooxypyruvate. 3-Phospho-D-glycerate + NAD+ <=> 3-Phosphonooxypyruvate + NADH + H+ (R01513, EC 1.1.1.95). Catalysed by D-3-phosphoglycerate dehydrogenase / 2-oxoglutarate reductase: CWI35_17160.
(2) 3-Phosphonooxypyruvate <=> O-Phospho-L-serine. O-Phospho-L-serine + 2-Oxoglutarate <=> 3-Phosphonooxypyruvate + L-Glutamate (R04173, EC 2.6.1.52). Catalysed by phosphoserine aminotransferase: CWI35_06930.
(3) O-Phospho-L-serine => L-Serine. Reaction R00582. No gene is listed for this step.

Reaction sequence 20 (genes listed for only part of it):
(1) D-Ribulose 5-phosphate + Formaldehyde <=> D-arabino-Hex-3-ulose 6-phosphate. Reaction R05338. No gene is listed for this step.
(2) D-arabino-Hex-3-ulose 6-phosphate <=> D-Fructose 6-phosphate. Reaction R05339. No gene is listed for this step.
(3) D-Fructose 6-phosphate <=> D-Fructose 1,6-bisphosphate. ATP + D-Fructose 6-phosphate <=> ADP + D-Fructose 1,6-bisphosphate (R00756, EC 2.7.1.11). Catalysed by 6-phosphofructokinase 1: pfkA (CWI35_14500).
(4) D-Fructose 1,6-bisphosphate <=> D-Glyceraldehyde 3-phosphate. D-Fructose 1,6-bisphosphate <=> Glycerone phosphate + D-Glyceraldehyde 3-phosphate (R01068, EC 4.1.2.13). Catalysed by fructose-bisphosphate aldolase, class II: fba (CWI35_11100).

Further reactions:
* 2,3,4,5-Tetrahydrodipicolinate => LL-2,6-Diaminoheptanedioate. LL-2,6-Diaminoheptanedioate + 2-Oxoglutarate <=> 2,3,4,5-Tetrahydrodipicolinate + L-Glutamate + H2O (R07613, EC 2.6.1.83). Catalysed by LL-diaminopimelate aminotransferase: CWI35_01290, CWI35_08240.
* L-Threonine => 2-Oxobutanoate. L-Threonine <=> 2-Oxobutanoate + Ammonia (R00996, EC 4.3.1.19). Catalysed by threonine dehydratase: CWI35_01320, CWI35_02180.
* L-Arginine => L-Ornithine + Urea. L-Arginine + H2O <=> L-Ornithine + Urea (R00551, EC 3.5.3.1). Catalysed by arginase: rocF (CWI35_09605).
* O-Phospho-L-homoserine => L-Threonine. O-Phospho-L-homoserine + H2O <=> L-Threonine + Orthophosphate (R01466, EC 4.2.3.1). Catalysed by threonine synthase: CWI35_01400, CWI35_13180.
* L-Arogenate => L-Phenylalanine. L-Arogenate <=> L-Phenylalanine + H2O + CO2 (R00691, EC 4.2.1.51). Catalysed by prephenate dehydratase: CWI35_15245.
* D-Ribose 5-phosphate => 5-Phospho-alpha-D-ribose 1-diphosphate. ATP + D-Ribose 5-phosphate <=> AMP + 5-Phospho-alpha-D-ribose 1-diphosphate (R01049, EC 2.7.6.1). Catalysed by ribose-phosphate pyrophosphokinase: CWI35_10270.
* Pyruvate => Oxaloacetate. ATP + Pyruvate + HCO3- <=> ADP + Orthophosphate + Oxaloacetate (R00344, EC 6.4.1.1). Catalysed by pyruvate carboxylase: pyc (CWI35_04825).
* 3-Methyl-2-oxobutanoic acid => alpha-Isopropylmalate. alpha-Isopropylmalate + CoA <=> Acetyl-CoA + 3-Methyl-2-oxobutanoic acid + H2O (R01213, EC 2.3.3.13). Catalysed by 2-isopropylmalate synthase: CWI35_14955.
* alpha-Isopropylmalate => (2R,3S)-3-Isopropylmalate. (2R,3S)-3-Isopropylmalate <=> alpha-Isopropylmalate (R10170, EC 4.2.1.33). Catalysed by 3-isopropylmalate/(R)-2-methylmalate dehydratase large subunit: leuC; 3-isopropylmalate/(R)-2-methylmalate dehydratase small subunit: leuD.
* (2R,3S)-3-Isopropylmalate => 4-Methyl-2-oxopentanoate. (2R,3S)-3-Isopropylmalate + NAD+ <=> 4-Methyl-2-oxopentanoate + CO2 + NADH + H+ (R10052, EC 1.1.1.85). Catalysed by 3-isopropylmalate dehydrogenase: leuB.
* L-Aspartate <=> Oxaloacetate. L-Aspartate + 2-Oxoglutarate <=> Oxaloacetate + L-Glutamate (R00355, EC 2.6.1.1). Catalysed by aspartate aminotransferase: CWI35_17575.
* L-Aspartate => L-Asparagine. ATP + L-Aspartate + L-Glutamine + H2O <=> AMP + Diphosphate + L-Asparagine + L-Glutamate (R00578, EC 6.3.5.4). Catalysed by asparagine synthase (glutamine-hydrolysing): asnB (CWI35_05660), asnB (CWI35_06660).
* L-Glutamate => L-Glutamine. ATP + L-Glutamate + Ammonia <=> ADP + Orthophosphate + L-Glutamine (R00253, EC 6.3.1.2). Catalysed by glutamine synthetase: glnA (CWI35_01925), glnA (CWI35_03585).
* L-Glutamine => L-Glutamate. 2 L-Glutamate + NADP+ <=> L-Glutamine + 2-Oxoglutarate + NADPH + H+ (R00114, EC 1.4.1.13). Catalysed by glutamate synthase (NADPH) large chain: CWI35_03070; glutamate synthase (NADPH) small chain: CWI35_03065.
* Glycine <=> L-Serine. 5,10-Methylenetetrahydrofolate + Glycine + H2O <=> Tetrahydrofolate + L-Serine (R00945, EC 2.1.2.1). Catalysed by glycine hydroxymethyltransferase: CWI35_11195.
* L-Serine => Pyruvate. L-Serine <=> Pyruvate + Ammonia (R00220, EC 4.3.1.17, 4.3.1.19). Catalysed by L-serine dehydratase: sdaAA (CWI35_04340), sdaAB (CWI35_04345); threonine dehydratase: CWI35_01320, CWI35_02180.
* (S)-1-Pyrroline-5-carboxylate => L-Proline. L-Proline + NAD+ <=> (S)-1-Pyrroline-5-carboxylate + NADH + H+ (R01248, EC 1.5.1.2). Catalysed by pyrroline-5-carboxylate reductase: CWI35_16770.
* O-Phospho-L-serine => L-Cysteine. O-Phospho-L-serine + Hydrogen sulfide <=> L-Cysteine + Orthophosphate (R07274, EC 2.5.1.47). Catalysed by cysteine synthase: cysK.
* L-Histidinol => L-Histidine. L-Histidinol + 2 NAD+ + H2O <=> L-Histidine + 2 NADH + 2 H+ (R01158, EC 1.1.1.23). Catalysed by histidinol dehydrogenase: hisD.
* L-Leucine <=> 4-Methyl-2-oxopentanoate. L-Leucine + 2-Oxoglutarate <=> 4-Methyl-2-oxopentanoate + L-Glutamate (R01090, EC 2.6.1.42). Catalysed by branched-chain amino acid aminotransferase: CWI35_14930.

This pathway is Biosynthesis of amino acids - Bacillus caldolyticus.
KEGG pathway bcal01230
Class: Pathway map

Modules complete in this genome:
* Lysine biosynthesis, DAP aminotransferase pathway, aspartate => lysine (M00527)
* Valine/isoleucine biosynthesis, pyruvate => valine / 2-oxobutanoate => isoleucine (M00019)
* Cysteine biosynthesis, serine => cysteine (M00021)
* Shikimate pathway, phosphoenolpyruvate + erythrose-4P => chorismate (M00022)
* Histidine biosynthesis, PRPP => histidine (M00026)
* Ornithine biosynthesis, glutamate => ornithine (M00028)
* Citrate cycle, first carbon oxidation, oxaloacetate => 2-oxoglutarate (M00010)
* Glycolysis, core module involving three-carbon compounds (M00002)
* PRPP biosynthesis, ribose-5P => PRPP (M00005)
* Lysine biosynthesis, acetyl-DAP pathway, aspartate => lysine (M00525)
* Pentose phosphate pathway, non-oxidative phase, fructose-6P => ribose-5P (M00007)
* Proline biosynthesis, glutamate => proline (M00015)
* Methionine biosynthesis, aspartate => homoserine => methionine (M00017)
* Threonine biosynthesis, aspartate => homoserine => threonine (M00018)
* Isoleucine biosynthesis, threonine => 2-oxobutanoate => isoleucine (M00570)
* Leucine biosynthesis, 2-oxoisovalerate => 2-oxoisocaproate (M00432)
* Cysteine biosynthesis, methionine => cysteine (M00609)
* Arginine biosynthesis, ornithine => arginine (M00844)
